One subsystem of Automatically generated model for Zebrafish-Muscle-wt - Zebrafish-Muscle-wt (SimonLammmm/ad-pd-retinoid), a genome-scale metabolic model of an organism or community that the file does not name: 24 reactions.
The model file names no subsystems; reactions are grouped by the subsystem or pathway that their identifiers have in BiGG, VMH, KEGG or MetaCyc, so a group may be only a fragment of its pathway.

reaction | equation | compartment | EC | gene rule | PMID
UDP phosphohydrolase [plasma membrane] | H2O + UDP → Phosphate + H+ + UMP | extracellular space | 3.6.1.6, 3.6.1.5 | - | -
Uridine 5'-monophosphate phosphohydrolase [plasma membrane] | H2O + UMP → Phosphate + Uridine | extracellular space | 3.1.3.5 | - | -
ATP:UDP phosphotransferase [mitochondria] | ATP + UDP ⇌ ADP + UTP | mitochondrial matrix | 2.7.4.6 | - | -
UTP phosphohydrolase [plasma membrane] | H2O + UTP → Phosphate + UDP | extracellular space | 3.6.1.5 | - | -
AMP aminohydrolase [cytosol] | H2O + AMP → Ammonia + IMP | cytoplasm | 3.5.4.6 | - | -
Adenosine 5'-monophosphate phosphohydrolase [plasma membrane] | H2O + AMP → Phosphate + Adenosine | extracellular space | 3.1.3.5 | - | -
GDP phosphohydrolase [plasma membrane] | H2O + GDP → Phosphate + GMP | extracellular space | 3.6.1.6, 3.6.1.5 | - | -
Guanosine 5'-monophosphate phosphohydrolase [plasma membrane] | H2O + GMP → Phosphate + Guanosine | extracellular space | 3.1.3.5 | - | -
ATP:GDP phosphotransferase [mitochondria] | ATP + GDP ⇌ ADP + GTP | mitochondrial matrix | 2.7.4.6 | - | -
GTP phosphohydrolase [plasma membrane] | H2O + GTP → Phosphate + GDP | extracellular space | 3.6.1.5 | - | -
3'-Phospho-5'-adenylyl sulfate 3'-phosphohydrolase [cytosol] | H2O + 3'-Phosphoadenylyl sulfate → Phosphate + Adenosine 5'-phosphosulfate | cytoplasm | 3.1.3.7 | - | -
Cytidine-5'-monophosphate phosphohydrolase [plasma membrane] | H2O + CMP → Phosphate + Cytidine | extracellular space | 3.1.3.5 | - | -
ATP:CMP phosphotransferase [mitochondria] | ATP + CMP ⇌ ADP + CDP | mitochondrial matrix | 2.7.4.14 | - | -
ATP:CDP phosphotransferase [mitochondria] | ATP + CDP ⇌ ADP + CTP | mitochondrial matrix | 2.7.4.6 | - | -
ATP:IDP phosphotransferase [mitochondria] | ATP + IDP ⇌ ADP + ITP | mitochondrial matrix | 2.7.4.6 | - | -
ATP:dADP phosphotransferase [mitochondria] | ATP + DADP ⇌ ADP + DATP | mitochondrial matrix | 2.7.4.6 | - | -
ATP:dGDP phosphotransferase [mitochondria] | ATP + DGDP ⇌ ADP + DGTP | mitochondrial matrix | 2.7.4.6 | - | -
ATP:deoxyguanosine 5'-phosphotransferase [mitochondria] | ATP + Deoxyguanosine → ADP + DGMP | mitochondrial matrix | 2.7.1.113 | - | -
ATP:dTDP phosphotransferase [mitochondria] | ATP + DTDP ⇌ ADP + DTTP | mitochondrial matrix | 2.7.4.6 | - | -
ATP:dCDP phosphotransferase [mitochondria] | ATP + DCDP ⇌ ADP + DCTP | mitochondrial matrix | 2.7.4.6 | - | -
ATP:dUDP phosphotransferase [mitochondria] | ATP + DUDP ⇌ ADP + DUTP | mitochondrial matrix | 2.7.4.6 | - | -
ATP:dIDP phosphotransferase [cytosol] | ATP + DIDP ⇌ ADP + DITP | cytoplasm | 2.7.4.6 | - | -
ATP:dIDP phosphotransferase [mitochondria] | ATP + DIDP ⇌ ADP + DITP | mitochondrial matrix | 2.7.4.6 | - | -
ATP:cytidine 5'-phosphotransferase [cytosol] | ATP + Cytidine → ADP + CMP | mitochondrial matrix | 2.7.1.48 | - | -

Subsystem: Nucleotides